Cholesterol metabolism in Dialister invisus DSM 15470
Subsystem of AGORA 1.03 Dialister invisus DSM 15470, a genome-scale metabolic model of Dialister invisus DSM 15470. It holds 4 reactions and 3 genes.

- Dimethylallyl diphosphate + Isopentenyl diphosphate => Geranyl diphosphate + Diphosphate in the cytosol. Dimethylallyltranstransferase (EC 2.5.1.1), encoded by g.2571.peg.1199 and unknown genes.
- Geranyl diphosphate + Isopentenyl diphosphate => Farnesyl diphosphate + Diphosphate in the cytosol. Geranyltranstransferase (EC 2.5.1.10), encoded by (g.2571.peg.1199 and unknown genes or g.2571.peg.1199.
- Farnesyl diphosphate + Isopentenyl diphosphate => 2-trans,6-trans,10-trans-geranylgeranyl diphosphate(3-) + Diphosphate in the cytosol. Farnesyltranstransferase (EC 2.5.1.29), encoded by g.2571.peg.1271.
- Farnesyl diphosphate + Isopentenyl diphosphate => Diphosphate + trans,trans,cis-Geranylgeranyl diphosphate in the cytosol. Farnesyltranstransferase (Trans, Trans, Cis-Geranylgeranyl Diphosphate-Generating) (EC 2.5.1.-), encoded by g.2571.peg.1864.

Genes: g.2571.peg.1199, g.2571.peg.1271, g.2571.peg.1864